Tetrahydrobiopterin in an organism or community that the file does not name
Subsystem of bigg_universe (cdanielmachado/carveme), a genome-scale metabolic model of an organism or community that the file does not name. It holds 8 reactions.
The model file names no subsystems; reactions are grouped by the subsystem or pathway that their identifiers have in BiGG, VMH, KEGG or MetaCyc, so a group may be only a fragment of its pathway.

reaction | equation | compartment | EC | gene rule | PMID
GTPCIn: GTP cyclohydrolase I, nuclear | GTP + H2O <=> 2-Amino-4-hydroxy-6-(erythro-1,2,3-trihydroxypropyl)dihydropteridine triphosphate + Formate + H+ | nucleus | 3.5.4.16 | - | -
PTHPSn: 6-pyruvoyltetrahydropterin synthase, nuclear | 2-Amino-4-hydroxy-6-(erythro-1,2,3-trihydroxypropyl)dihydropteridine triphosphate <=> 6-Pyruvoyl-5,6,7,8-tetrahydropterin + Inorganic triphosphate | nucleus | 4.2.3.12 | - | -
SPRn: Sepiapterin reductase, nuclear | 6-Pyruvoyl-5,6,7,8-tetrahydropterin + 2 H+ + 2 NADPH <=> 2 NADP+ + Tetrahydrobiopterin | nucleus | 1.1.1.153 | - | -
PTHPS: 6-pyruvoyltetrahydropterin synthase | 2-Amino-4-hydroxy-6-(erythro-1,2,3-trihydroxypropyl)dihydropteridine triphosphate <=> 6-Pyruvoyl-5,6,7,8-tetrahydropterin + Inorganic triphosphate | cytosol | 4.2.3.12 | - | -
SPR: Sepiapterin reductase | 6-Pyruvoyl-5,6,7,8-tetrahydropterin + 2 H+ + 2 NADPH <=> 2 NADP+ + Tetrahydrobiopterin | cytosol | 1.1.1.153 | - | -
DHPR: 6,7-dihydropteridine reductase | 6,7-Dihydrobiopterin + H+ + NADH <=> NAD+ + Tetrahydrobiopterin | cytosol | 1.5.1.34 | - | -
DHPR2: 6,7-dihydropteridine reduction | 5-Methyltetrahydrofolate + 6,7-Dihydrobiopterin <=> H+ + 5,10-Methylenetetrahydrofolate + Tetrahydrobiopterin | cytosol | - | - | -
THBPT4ACAMDASE: Tetrahydrobiopterin-4a-carbinolamine dehydratase | Tetrahydrobiopterin-4a-carbinolamine <=> 6,7-Dihydrobiopterin + H2O | cytosol | - | - | -